Amino sugar and nucleotide sugar metabolism in Hyphomicrobium nitrativorans NL23
Subsystem of KBase model GCF_000503895.1, a genome-scale metabolic model of Hyphomicrobium nitrativorans NL23. It holds 8 reactions and 7 genes.
The model file names no subsystems; reactions are grouped by the subsystem or pathway that their identifiers have in BiGG, VMH, KEGG or MetaCyc, so a group may be only a fragment of its pathway.

reaction | equation | compartment | EC | gene rule | PMID
CDPglucose 4,6-hydro-lyase | CDP-glucose → H2O + CDP-4-dehydro-6-deoxy-D-glucose | cytosol | 4.2.1.45 | W911_RS04235 | -
UDP-N-acetyl-D-glucosamine 2-epimerase | H2O + UDP-N-acetylglucosamine → UDP + N-Acetyl-D-mannosamine | cytosol | 3.2.1.183, 5.1.3.14 | W911_RS00405 | -
UDP-N-acetyl-D-glucosamine 4-epimerase | UDP-N-acetylglucosamine ⇌ UDP-N-acetyl-D-galactosamine | cytosol | 5.1.3.2, 5.1.3.7 | W911_RS14165 | -
UDP-N-acetyl-D-glucosamine 2-epimerase | UDP-N-acetylglucosamine ⇌ UDP-N-acetyl-D-mannosamine | cytosol | 5.1.3.14 | W911_RS00405 | -
UDP-N-acetylmuramate:NADP+ oxidoreductase | NADP + UDP-MurNAc ⇌ NADPH + H+ + UDP-N-acetylglucosamine enolpyruvate | cytosol | 1.1.1.158, 1.3.1.98 | W911_RS15935 | -
Phosphoenolpyruvate:UDP-N-acetyl-D-glucosamine 1-carboxyvinyl-transferase | UDP-N-acetylglucosamine + Phosphoenolpyruvate ⇌ Phosphate + UDP-N-acetylglucosamine enolpyruvate | cytosol | 2.5.1.7 | W911_RS00225 | -
D-Glucosamine 1-phosphate 1,6-phosphomutase | D-Glucosamine1-phosphate ⇌ D-Glucosamine phosphate | cytosol | 5.4.2.10 | W911_RS08215 and W911_RS11635 | -
Acetyl-CoA:D-glucosamine-1-phosphate N-acetyltransferase | Acetyl-CoA + D-Glucosamine1-phosphate → CoA + H+ + N-Acetyl-D-glucosamine1-phosphate | cytosol | 2.3.1.157 | - | -